One subsystem of Path2Models BMID000000140477, a genome-scale metabolic model of Sphingobium sp. SYK-6: 8 reactions and 13 genes.
The model assigns no subsystems; reactions are grouped by the KEGG pathway of their KEGG reaction, so a group may be only a fragment of its pathway. Arrows are two-way because the pipeline did not curate directions.

- glycerone phosphate <=> D-glyceraldehyde 3-phosphate in the intracellular. D-glyceraldehyde-3-phosphate aldose-ketose-isomerase (EC 5.3.1.1), encoded by SLG_25820 or MetaCyc_GI2Q_2622_MONOMER. KEGG R01015.
- H2O + 1D-myo-inositol hexakisphosphate <=> 1D-myo-inositol 1,2,4,5,6-pentakisphosphate(10-) + phosphate in the intracellular. myo-Inositol-hexakisphosphate 3-phosphohydrolase (EC 3.1.3.62, 3.1.3.8), encoded by SLG_11510 or MetaCyc_GI2Q_1160_MONOMER. KEGG R03371.
- H2O + 1D-myo-inositol 4-phosphate(2-) <=> myo-inositol + phosphate in the intracellular. 1D-myo-Inositol 4-phosphate phosphohydrolase (EC 3.1.3.25), encoded by SLG_09130 or SLG_23230 or SLG_31820. KEGG R01186.
- H2O + 1D-myo-inositol 3-phosphate(2-) <=> myo-inositol + phosphate in the intracellular. 1D-myo-Inositol 3-phosphate phosphohydrolase (EC 3.1.3.25), encoded by SLG_09130 or SLG_23230 or SLG_31820 or MetaCyc_GI2Q_920_MONOMER or MetaCyc_GI2Q_1481_MONOMER or MetaCyc_GI2Q_2360_MONOMER or MetaCyc_GI2Q_3229_MONOMER. KEGG R01187.
- H2O + 1D-myo-inositol 1-phosphate(2-) <=> myo-inositol + phosphate in the intracellular. 1D-myo-Inositol 1-phosphate phosphohydrolase (EC 3.1.3.25), encoded by SLG_09130 or SLG_23230 or SLG_31820 or MetaCyc_GI2Q_2360_MONOMER. KEGG R01185.
- beta-D-glucose 6-phosphate(2-) <=> 1D-myo-inositol 3-phosphate(2-) in the intracellular. 1D-myo-inositol-3-phosphate lyase (isomerizing) (EC 5.5.1.4), no gene assigned. KEGG R07324.
- CoA + 3-oxopropanoate + NAD(+) <=> NADH(2-) + CO(2) + acetyl-CoA(4-) in the intracellular. 3-Oxopropanoate:NAD+ oxidoreductase (decarboxylating, CoA-acetylating) (EC 1.2.1.-, 1.2.1.18, 1.2.1.27), encoded by SLG_28150 or MetaCyc_GI2Q_2855_MONOMER. KEGG R00705.
- CO(2) + acetyl-CoA(4-) + NADPH <=> CoA + 3-oxopropanoate + NADP(+) in the intracellular. 3-Oxopropanoate:NADP+ oxidoreductase (decarboxylating, CoA-acetylating) (EC 1.2.1.-, 1.2.1.18), encoded by SLG_28150. KEGG R00706.

Subsystem: Inositol phosphate metabolism